Transport in Anaerotruncus colihominis
Subsystem of 169435.0 (lanl/friendlyNets), a genome-scale metabolic model of Anaerotruncus colihominis. It holds 109 reactions and 130 genes.
The model file names no subsystems; reactions are grouped by the subsystem or pathway that their identifiers have in BiGG, VMH, KEGG or MetaCyc, so a group may be only a fragment of its pathway.

- H+ [extracellular space] + Fumarate [extracellular space] <-> Fumarate [cytosol] + H+ [cytosol]. Transport of dicarboxylates, extracellular (EC 2.A.56.-.-), encoded by NQ528_RS09955 or NQ528_RS03220.
- Galactose [extracellular space] + H2O [cytosol] + ATP [cytosol] -> Galactose [cytosol] + ADP [cytosol] + Phosphate [cytosol] + H+ [cytosol]. D-galactose transport via ABC system, encoded by NQ528_RS02945 or NQ528_RS02915 or NQ528_RS02940 or mglC.
- Succinate [extracellular space] + H+ [extracellular space] <-> Succinate [cytosol] + H+ [cytosol]. Transport of succinate, extracellular (EC 2.A.56.-.-), encoded by NQ528_RS09955 or NQ528_RS03220.
- L-methionine R-oxide [extracellular space] + H2O [cytosol] + ATP [cytosol] -> L-methionine R-oxide [cytosol] + ADP [cytosol] + Phosphate [cytosol] + H+ [cytosol]. L-methionine R-oxide transport via ABC system, encoded by WP_024731325.1 and NQ528_RS00075.
- Pb [cytosol] + H2O [cytosol] + ATP [cytosol] -> Pb [extracellular space] + ADP [cytosol] + Phosphate [cytosol] + H+ [cytosol]. Lead (Pb+2) ABC transporter, encoded by NQ528_RS02885 or NQ528_RS10550 or NQ528_RS06565.
- L-alanylglycine [extracellular space] + H2O [cytosol] + ATP [cytosol] -> L-alanylglycine [cytosol] + ADP [cytosol] + Phosphate [cytosol] + H+ [cytosol]. oligopeptide-transporting ATPase (EC 3.6.3.23, 3.A.1.5.-), encoded by NQ528_RS17435.
- ala-L-Thr-L [extracellular space] + H2O [cytosol] + ATP [cytosol] -> ala-L-Thr-L [cytosol] + ADP [cytosol] + Phosphate [cytosol] + H+ [cytosol]. Dipeptide transport via ABC system (ala-thr) (EC 3.A.1.5.-), encoded by NQ528_RS17435.
- ala-L-glu-L [extracellular space] + H2O [cytosol] + ATP [cytosol] -> ala-L-glu-L [cytosol] + ADP [cytosol] + Phosphate [cytosol] + H+ [cytosol]. Dipeptide transport via ABC system (ala-glu) (EC 3.A.1.5.-), encoded by NQ528_RS17435.
- Phosphoenolpyruvate [cytosol] + Salicin [extracellular space] <-> Salicin-6P [cytosol] + Pyruvate [cytosol]. salicin transport via PEP:Pyr PTS, encoded by ptsP.
- GLUM [extracellular space] + Phosphoenolpyruvate [cytosol] <-> D-Glucosamine phosphate [cytosol] + Pyruvate [cytosol]. D-glucosamine transport via PEP:Pyr PTS, encoded by ptsP.
- D-Fructose [extracellular space] + Phosphoenolpyruvate [cytosol] <-> D-fructose-1-phosphate [cytosol] + Pyruvate [cytosol]. D-fructose transport via PEP:Pyr PTS, encoded by ptsP.
- D-Mannitol [extracellular space] + Phosphoenolpyruvate [cytosol] <-> D-mannitol-1-phosphate [cytosol] + Pyruvate [cytosol]. mannitol transport via PEP:Pyr PTS, encoded by ptsP.
- Maltose [extracellular space] + Phosphoenolpyruvate [cytosol] <-> maltose-6-phosphate [cytosol] + Pyruvate [cytosol]. maltose transport via PEP:Pyr PTS, encoded by ptsP.
- Sucrose [extracellular space] + Phosphoenolpyruvate [cytosol] <-> 6-Phosphosucrose [cytosol] + Pyruvate [cytosol]. sucrose transport via PEP:Pyr PTS, encoded by ptsP.
- Dulcose [extracellular space] + Phosphoenolpyruvate [cytosol] <-> Galactitol 1-phosphate [cytosol] + Pyruvate [cytosol]. Galactitol transport via PEP:Pyr PTS, encoded by ptsP.
- N-Acetyl-D-glucosamine [extracellular space] + Phosphoenolpyruvate [cytosol] <-> Pyruvate [cytosol] + N-Acetyl-D-glucosamine 6-phosphate [cytosol]. N-Acetyl-D-glucosamine transport via PEP:Pyr PTS, encoded by ptsP.
- Ursin [extracellular space] + Phosphoenolpyruvate [cytosol] <-> Arbutin-6P [cytosol] + Pyruvate [cytosol]. arbutin transport via PEP:Pyr PTS, encoded by ptsP.
- Sorbitol [extracellular space] + Phosphoenolpyruvate [cytosol] <-> Sorbitol 6-phosphate [cytosol] + Pyruvate [cytosol]. D-sorbitol transport via PEP:Pyr PTS (periplasm), encoded by ptsP.
- D-Mannose [extracellular space] + Phosphoenolpyruvate [cytosol] <-> D-mannose-6-phosphate [cytosol] + Pyruvate [cytosol]. D-mannose transport via PEP:Pyr PTS, encoded by ptsP.
- D-Glucose [extracellular space] + Phosphoenolpyruvate [cytosol] <-> Pyruvate [cytosol] + D-glucose-6-phosphate [cytosol]. D-glucose transport via PEP:Pyr PTS, encoded by NQ528_RS00365 or ptsP.
- TRHL [extracellular space] + Phosphoenolpyruvate [cytosol] <-> Trehalose 6-phosphate [cytosol] + Pyruvate [cytosol]. trehalose transport via PEP:Pyr PTS, encoded by ptsP.
- L-Proline [extracellular space] + Na+ [extracellular space] <-> L-Proline [cytosol] + Na+ [cytosol]. Na+/Proline-L symporter, encoded by NQ528_RS05635 or putP.
- Cd2+ [cytosol] + H2O [cytosol] + ATP [cytosol] -> Cd2+ [extracellular space] + ADP [cytosol] + Phosphate [cytosol] + H+ [cytosol]. Cadmium-translocating P-type ATPase (EC 3.6.3.3, 3.6.3.46, 3.A.3.-.-), encoded by NQ528_RS02885 or NQ528_RS10550 or NQ528_RS06565.
- Cbl [extracellular space] + H2O [cytosol] + ATP [cytosol] -> Cbl [cytosol] + ADP [cytosol] + Phosphate [cytosol] + H+ [cytosol]. Cob(1)alamin transport via ABC system (periplasm) (EC 3.6.3.33), encoded by NQ528_RS17225 or NQ528_RS06935 or NQ528_RS06075 or NQ528_RS06400.
- D-Allose [extracellular space] + H2O [cytosol] + ATP [cytosol] -> D-Allose [cytosol] + ADP [cytosol] + Phosphate [cytosol] + H+ [cytosol]. monosaccharide-transporting ATPase (EC 3.6.3.17, 7.5.2.i), encoded by alsC or NQ528_RS01000.
- L-Leucine [extracellular space] + H2O [cytosol] + ATP [cytosol] -> L-Leucine [cytosol] + ADP [cytosol] + Phosphate [cytosol] + H+ [cytosol]. nonpolar-amino-acid-transporting ATPase (EC 3.6.3.22), encoded by NQ528_RS01795 or NQ528_RS08590 or NQ528_RS00285 or NQ528_RS12905 or NQ528_RS00280 or NQ528_RS08595 or WP_040343336.1 or NQ528_RS12900 or NQ528_RS05480 or NQ528_RS09505 or NQ528_RS05475 or NQ528_RS09510 or NQ528_RS10560 or NQ528_RS09490 or NQ528_RS05495 or NQ528_RS10580 or NQ528_RS09500 or NQ528_RS10570 or NQ528_RS05485 or NQ528_RS09495 or NQ528_RS05490 or WP_172678042.1.
- H+ [extracellular space] + L-Leucine [extracellular space] <-> H+ [cytosol] + L-Leucine [cytosol]. Branched chain amino acid:H+ symporter (Leucine), encoded by NQ528_RS00185.
- chromate [cytosol] + H+ [extracellular space] <-> chromate [extracellular space] + H+ [cytosol]. chromate transport out via proton antiport (EC 2.A.51.-.-), encoded by NQ528_RS01285 or NQ528_RS01290 or NQ528_RS03615 or NQ528_RS05195 or NQ528_RS05200.
- Cys-Gly [extracellular space] + H2O [cytosol] + ATP [cytosol] -> Cys-Gly [cytosol] + ADP [cytosol] + Phosphate [cytosol] + H+ [cytosol]. oligopeptide-transporting ATPase (EC 3.6.3.23, 3.A.1.5.-), encoded by NQ528_RS01145 or NQ528_RS00455 or NQ528_RS06890 or NQ528_RS09090 or nikB or NQ528_RS01140 or NQ528_RS06885 or NQ528_RS07250 or nikB or NQ528_RS17435 or NQ528_RS00470 or NQ528_RS09080.
- (R)-3-Hydroxybutanoate [extracellular space] <-> (R)-3-Hydroxybutanoate [cytosol]. transport of (r)-3-hydroxybutanoate [extraorganism-cytosol](passive), encoded by NQ528_RS06970.
- Ni2+ [extracellular space] + H2O [cytosol] + ATP [cytosol] -> Ni2+ [cytosol] + ADP [cytosol] + Phosphate [cytosol] + H+ [cytosol]. nickel transport via ABC system (EC 3.6.3.24, 7.2.2.i), encoded by NQ528_RS16490 or NQ528_RS07255.
- K+ [extracellular space] + H+ [extracellular space] <-> K+ [cytosol] + H+ [cytosol]. potassium irreversible transport via proton symporter (EC 2.A.37.-.-), encoded by trkA or NQ528_RS01530.
- Gly-Met [extracellular space] + H2O [cytosol] + ATP [cytosol] -> Gly-Met [cytosol] + ADP [cytosol] + Phosphate [cytosol] + H+ [cytosol]. oligopeptide-transporting ATPase (EC 3.6.3.23, 3.A.1.5.-), encoded by NQ528_RS17435.
- Phosphate [extracellular space] + H2O [cytosol] + ATP [cytosol] -> ADP [cytosol] + 2 Phosphate [cytosol] + H+ [cytosol]. phosphate-transporting ATPase (EC 3.6.3.27, 3.A.1.7.-, 7.3.2.1), encoded by pstB or NQ528_RS17300 or NQ528_RS00520 or NQ528_RS16495 or NQ528_RS13775 or NQ528_RS09220 or NQ528_RS10680 or WP_006876907.1 or pstC or NQ528_RS01300.
- L-Methionine [extracellular space] + H2O [cytosol] + ATP [cytosol] -> L-Methionine [cytosol] + ADP [cytosol] + Phosphate [cytosol] + H+ [cytosol]. nonpolar-amino-acid-transporting ATPase (EC 3.6.3.22), encoded by NQ528_RS00085 or (WP_024731325.1 and NQ528_RS00075).
- Zn2+ [extracellular space] + H2O [cytosol] + ATP [cytosol] -> Zn2+ [cytosol] + ADP [cytosol] + Phosphate [cytosol] + H+ [cytosol]. zinc transport via ABC system (EC 3.A.1.15.-, 7.2.2.s), encoded by NQ528_RS02965 or NQ528_RS02960 or NQ528_RS02955.
- ala-L-asp-L [extracellular space] + H2O [cytosol] + ATP [cytosol] -> ala-L-asp-L [cytosol] + ADP [cytosol] + Phosphate [cytosol] + H+ [cytosol]. oligopeptide-transporting ATPase (EC 3.6.3.23, 3.A.1.5.-), encoded by NQ528_RS17435.
- L-Isoleucine [extracellular space] + H+ [extracellular space] <-> H+ [cytosol] + L-Isoleucine [cytosol]. Branched chain amino acid:H+ symporter (Isoleucine), encoded by NQ528_RS00185.
- 2-keto-3-deoxygluconate [extracellular space] + H+ [extracellular space] <-> H+ [cytosol] + 2-keto-3-deoxygluconate [cytosol]. 2-dehydro-3-deoxy-D-gluconate transport via proton symport, reversible, encoded by NQ528_RS07095.
- Gly-Phe [extracellular space] + H2O [cytosol] + ATP [cytosol] -> ADP [cytosol] + Phosphate [cytosol] + H+ [cytosol] + Gly-Phe [cytosol]. Gly-Phe ABC transporters (EC 3.A.1.5.-), encoded by NQ528_RS17435.
- Spermidine [extracellular space] + H2O [cytosol] + ATP [cytosol] -> Spermidine [cytosol] + ADP [cytosol] + Phosphate [cytosol] + H+ [cytosol]. spermidine transport via ABC system (EC 3.6.3.31), encoded by NQ528_RS01650 or NQ528_RS09455 or NQ528_RS03165 or NQ528_RS03160 or NQ528_RS03170 or NQ528_RS01640 or NQ528_RS09465 or NQ528_RS01655 or NQ528_RS09450 or NQ528_RS09460 or NQ528_RS01645.
- D-Methionine [extracellular space] + H2O [cytosol] + ATP [cytosol] -> D-Methionine [cytosol] + ADP [cytosol] + Phosphate [cytosol] + H+ [cytosol]. D-methionine transport via ABC system (EC 7.4.2.j), encoded by WP_024731325.1 and NQ528_RS00075.
- Gly-Cys [extracellular space] + H2O [cytosol] + ATP [cytosol] -> ADP [cytosol] + Phosphate [cytosol] + H+ [cytosol] + Gly-Cys [cytosol]. Gly-Cys ABC transporters (EC 3.A.1.5.-), encoded by NQ528_RS17435 or NQ528_RS01150 or NQ528_RS09095 or NQ528_RS00450 or NQ528_RS07235 or NQ528_RS01155 or NQ528_RS00445 or NQ528_RS06900 or NQ528_RS09100 or NQ528_RS07240.
- Putrescine [extracellular space] + H2O [cytosol] + ATP [cytosol] -> Putrescine [cytosol] + ADP [cytosol] + Phosphate [cytosol] + H+ [cytosol]. putrescine transport via ABC system (EC 3.6.3.31), encoded by NQ528_RS01650 or NQ528_RS09455 or NQ528_RS03165 or NQ528_RS03160 or NQ528_RS03170 or NQ528_RS01640 or NQ528_RS09465 or NQ528_RS01655 or NQ528_RS09450 or NQ528_RS09460 or NQ528_RS01645.
- XAN [extracellular space] + H+ [extracellular space] <-> H+ [cytosol] + XAN [cytosol]. Xanthine ion-coupled transport (EC 2.A.40.-.-), encoded by NQ528_RS03475.
- Gly-Gln [extracellular space] + H2O [cytosol] + ATP [cytosol] -> ADP [cytosol] + Phosphate [cytosol] + H+ [cytosol] + Gly-Gln [cytosol]. oligopeptide-transporting ATPase (EC 3.6.3.23, 3.A.1.5.-), encoded by NQ528_RS17435.
- Allantoin [extracellular space] + H+ [extracellular space] <-> Allantoin [cytosol] + H+ [cytosol]. allantoin transport in via proton symport, encoded by NQ528_RS01750 or codB or codB.
- Riboflavin [extracellular space] + H+ [extracellular space] <-> H+ [cytosol] + Riboflavin [cytosol]. riboflavin transport in via proton symport, encoded by NQ528_RS13150.
- L-Arabinose [extracellular space] + H2O [cytosol] + ATP [cytosol] -> L-Arabinose [cytosol] + ADP [cytosol] + Phosphate [cytosol] + H+ [cytosol]. L-arabinose transport via ABC system, encoded by mmsA or chvE or mmsB.
- Vitamin B12r [extracellular space] + H2O [cytosol] + ATP [cytosol] -> ADP [cytosol] + Phosphate [cytosol] + H+ [cytosol] + Vitamin B12r [cytosol]. ATP phosphohydrolase (vitamin B12-importing) (EC 3.6.3.33), encoded by NQ528_RS06400.
- Cytosine [extracellular space] + H+ [extracellular space] <-> H+ [cytosol] + Cytosine [cytosol]. cytosine transport in via proton symport, encoded by NQ528_RS01750 or codB or codB.
- H2O [cytosol] + ATP [cytosol] + K+ [extracellular space] -> ADP [cytosol] + Phosphate [cytosol] + H+ [cytosol] + K+ [cytosol]. K(+)-importing ATPase (EC 3.6.3.10, 3.6.3.12, 7.2.2.d), encoded by kdpB or kdpC or NQ528_RS02800.
- Thiamin [extracellular space] + H+ [extracellular space] <-> Thiamin [cytosol] + H+ [cytosol]. Thiamine transporter, encoded by NQ528_RS01750 or codB or codB.
- Fe2+ [cytosol] <-> Fe2+ [extracellular space]. iron (II) transport via diffusion (extracellular to periplasm), encoded by feoB or feoB or feoB or feoB.
- H2O [cytosol] + ATP [cytosol] + Maltose [extracellular space] -> ADP [cytosol] + Phosphate [cytosol] + H+ [cytosol] + Maltose [cytosol]. Maltose-ABC transport (EC 3.6.3.18, 3.6.3.19, 3.A.1.1.-), encoded by WP_024730242.1.
- Arsenate [cytosol] -> Arsenate [extracellular space]. Arsenate transporter, encoded by NQ528_RS01180.
- Gly-Tyr [extracellular space] + H2O [cytosol] + ATP [cytosol] -> ADP [cytosol] + Phosphate [cytosol] + H+ [cytosol] + Gly-Tyr [cytosol]. Gly-Try ABC transporters (EC 3.A.1.5.-), encoded by NQ528_RS17435.
- H+ [cytosol] + Na+ [extracellular space] <-> H+ [extracellular space] + Na+ [cytosol]. Proton sodium antiport, encoded by NQ528_RS07765 or NQ528_RS08750 or NQ528_RS02750 or NQ528_RS08750 or NQ528_RS02750 or NQ528_RS08725.
- L-Methionine S-oxide [extracellular space] + H2O [cytosol] + ATP [cytosol] -> L-Methionine S-oxide [cytosol] + ADP [cytosol] + Phosphate [cytosol] + H+ [cytosol]. L-methionine S-oxide transport via ABC system, encoded by WP_024731325.1 and NQ528_RS00075.
- Hg2+ [cytosol] + H2O [cytosol] + ATP [cytosol] -> Hg2+ [extracellular space] + ADP [cytosol] + Phosphate [cytosol] + H+ [cytosol]. Mercury (Hg+2) ABC transporter (periplasm), encoded by NQ528_RS02885 or NQ528_RS10550 or NQ528_RS06565.
- Ala-Leu [extracellular space] + H2O [cytosol] + ATP [cytosol] -> ADP [cytosol] + Phosphate [cytosol] + H+ [cytosol] + Ala-Leu [cytosol]. oligopeptide-transporting ATPase (EC 3.6.3.23, 3.A.1.5.-), encoded by NQ528_RS17435.
- gly-asp-L [extracellular space] + H2O [cytosol] + ATP [cytosol] -> ADP [cytosol] + Phosphate [cytosol] + H+ [cytosol] + gly-asp-L [cytosol]. oligopeptide-transporting ATPase (EC 3.6.3.23), encoded by NQ528_RS17435.
- Phosphate [extracellular space] + 3 Na+ [extracellular space] <-> Phosphate [cytosol] + 3 Na+ [cytosol]. phosphate transport in/out via three Na+ symporter (EC 2.A.58.-.-), encoded by WP_256137328.1.
- gly-pro-L [extracellular space] + H2O [cytosol] + ATP [cytosol] -> ADP [cytosol] + Phosphate [cytosol] + H+ [cytosol] + gly-pro-L [cytosol]. Dipeptide transport via ABC system (gly-pro-L) (EC 3.A.1.5.-), encoded by NQ528_RS17435.
- Gly-Leu [extracellular space] + H2O [cytosol] + ATP [cytosol] -> ADP [cytosol] + Phosphate [cytosol] + H+ [cytosol] + Gly-Leu [cytosol]. Gly-Leu ABC transporters (EC 3.A.1.5.-), encoded by NQ528_RS17435.
- H2O [cytosol] + ATP [cytosol] + L-Isoleucine [extracellular space] -> ADP [cytosol] + Phosphate [cytosol] + H+ [cytosol] + L-Isoleucine [cytosol]. nonpolar-amino-acid-transporting ATPase (EC 3.6.3.22), encoded by NQ528_RS05480 or NQ528_RS09505 or NQ528_RS05475 or NQ528_RS09510 or NQ528_RS10560 or NQ528_RS09490 or NQ528_RS05495 or NQ528_RS10580 or NQ528_RS09500 or NQ528_RS10570 or NQ528_RS05485 or NQ528_RS09495 or NQ528_RS05490 or WP_172678042.1.
- Vitamin B12 [extracellular space] + H2O [cytosol] + ATP [cytosol] -> Vitamin B12 [cytosol] + ADP [cytosol] + Phosphate [cytosol] + H+ [cytosol]. Vitamin ABC transport, encoded by NQ528_RS06400 or NQ528_RS17225 or NQ528_RS06935 or NQ528_RS06075.
- gly-glu-L [extracellular space] + H2O [cytosol] + ATP [cytosol] -> ADP [cytosol] + Phosphate [cytosol] + H+ [cytosol] + gly-glu-L [cytosol]. Dipeptide transport via ABC system (gly-glu), encoded by NQ528_RS17435.
- L-Valine [extracellular space] + H+ [extracellular space] <-> H+ [cytosol] + L-Valine [cytosol]. L-valine transport in via proton symport, encoded by NQ528_RS00185.
- Ala-Gln [extracellular space] + H2O [cytosol] + ATP [cytosol] -> ADP [cytosol] + Phosphate [cytosol] + H+ [cytosol] + Ala-Gln [cytosol]. oligopeptide-transporting ATPase (EC 3.6.3.23, 3.A.1.5.-), encoded by NQ528_RS17435.
- Uracil [extracellular space] + H+ [extracellular space] <-> H+ [cytosol] + Uracil [cytosol]. Uracil permease (EC 2.A.40.-.-), encoded by NQ528_RS10715 or NQ528_RS17450 or NQ528_RS01750 or codB or codB.
- L-Glutamine [extracellular space] + H2O [cytosol] + ATP [cytosol] -> ADP [cytosol] + Phosphate [cytosol] + L-Glutamine [cytosol] + H+ [cytosol]. ATP phosphohydrolase (polar-amino-acid-importing) (EC 3.6.3.21, 7.4.2.1), encoded by NQ528_RS05455 or NQ528_RS05465 or NQ528_RS05460.
- met-L-ala-L [extracellular space] + H2O [cytosol] + ATP [cytosol] -> ADP [cytosol] + Phosphate [cytosol] + H+ [cytosol] + met-L-ala-L [cytosol]. Dipeptide transport via ABC system (met-ala) (EC 3.A.1.5.-), encoded by NQ528_RS17435.
- H2O [cytosol] + ATP [cytosol] + L-Valine [extracellular space] -> ADP [cytosol] + Phosphate [cytosol] + H+ [cytosol] + L-Valine [cytosol]. nonpolar-amino-acid-transporting ATPase (EC 3.6.3.22), encoded by NQ528_RS05480 or NQ528_RS09505 or NQ528_RS05475 or NQ528_RS09510 or NQ528_RS10560 or NQ528_RS09490 or NQ528_RS05495 or NQ528_RS10580 or NQ528_RS09500 or NQ528_RS10570 or NQ528_RS05485 or NQ528_RS09495 or NQ528_RS05490 or WP_172678042.1.
- gly-asn-L [extracellular space] + H2O [cytosol] + ATP [cytosol] -> gly-asn-L [cytosol] + ADP [cytosol] + Phosphate [cytosol] + H+ [cytosol]. Dipeptide transport via ABC system (gly-asn) (EC 3.A.1.5.-), encoded by NQ528_RS17435.
- Ala-His [extracellular space] + H2O [cytosol] + ATP [cytosol] -> ADP [cytosol] + Phosphate [cytosol] + H+ [cytosol] + Ala-His [cytosol]. oligopeptide-transporting ATPase (EC 3.6.3.23, 3.A.1.5.-), encoded by NQ528_RS17435.
- Calomide [extracellular space] + H2O [cytosol] + ATP [cytosol] -> ADP [cytosol] + Phosphate [cytosol] + H+ [cytosol] + Calomide [cytosol]. Adenosylcobalamin transport via ABC system (periplasm) (EC 3.6.3.33), encoded by NQ528_RS06400 or NQ528_RS17225 or NQ528_RS06935 or NQ528_RS06075.
- Ala-Ala [extracellular space] + H2O [cytosol] + ATP [cytosol] -> ADP [cytosol] + Phosphate [cytosol] + H+ [cytosol] + Ala-Ala [cytosol]. D-alanyl-D-alanine (DalaDala) transport via ABC system (periplasm) (EC 3.6.3.23), encoded by NQ528_RS01145 or NQ528_RS00455 or NQ528_RS06890 or NQ528_RS09090 or nikB or NQ528_RS01140 or NQ528_RS06885 or NQ528_RS07250 or nikB or NQ528_RS17435 or NQ528_RS00470 or NQ528_RS09080.
- 2 Cl- [extracellular space] + H+ [cytosol] <-> 2 Cl- [cytosol] + H+ [extracellular space]. Chloride/proton antiport, encoded by NQ528_RS10110.
- H2O [cytosol] -> H2O [extracellular space]. H2Ot5, no gene assigned.
- fe3 [extracellular space] + H2O [cytosol] + ATP [cytosol] -> fe3 [cytosol] + ADP [cytosol] + Phosphate [cytosol] + H+ [cytosol]. ATP phosphohydrolase (ferric-ion-transporting) (EC 3.6.3.30, 7.2.2.e), no gene assigned.
- O2 [extracellular space] <-> O2 [cytosol]. O2 transport via diffusion, no gene assigned.
- CO2 [extracellular space] <-> CO2 [cytosol]. CO2 transporter via diffusion, no gene assigned.
- AMP [extracellular space] + H+ [extracellular space] -> AMP [cytosol] + H+ [cytosol]. AMP transport in/out via proton symport, no gene assigned.
- CoA [extracellular space] -> CoA [cytosol]. CoA transporter, no gene assigned.
- Ca2+ [extracellular space] + H+ [cytosol] -> Ca2+ [cytosol] + H+ [extracellular space]. calcium transport in/out via proton antiporter (EC 2.A.19.-.-), no gene assigned.
- GTP [extracellular space] -> GTP [cytosol]. GTP transport via diffusion (extracellular to periplasm), no gene assigned.
- 7-8-Diaminononanoate [cytosol] + H+ [cytosol] -> H+ [extracellular space] + 7-8-Diaminononanoate [extracellular space]. Transport of 7,8-diaminononanoate, extracellular, no gene assigned.
- TTP [extracellular space] -> TTP [cytosol]. dTTP reversible uniport, no gene assigned.
- H2O [cytosol] + ATP [cytosol] + Heme [extracellular space] -> ADP [cytosol] + Phosphate [cytosol] + Heme [cytosol] + H+ [cytosol]. Heme transport via ABC system, no gene assigned.
- L-Lysine [extracellular space] + H+ [extracellular space] -> L-Lysine [cytosol] + H+ [cytosol]. L-lysine transport in via proton symport (periplasm), no gene assigned.
- L-Tryptophan [extracellular space] + H+ [extracellular space] -> L-Tryptophan [cytosol] + H+ [cytosol]. L-tryptophan transport in via proton symport (EC 2.A.3.1.-), no gene assigned.
- NADP [extracellular space] -> NADP [cytosol]. NADP transporter, no gene assigned.
- Mn2+ [extracellular space] + H+ [extracellular space] -> Mn2+ [cytosol] + H+ [cytosol]. manganese transport in via proton symport (EC 2.A.55.-.-), no gene assigned.
- H+ [extracellular space] + 8-Amino-7-oxononanoate [extracellular space] -> H+ [cytosol] + 8-Amino-7-oxononanoate [cytosol]. Transport of 8-amino-7-oxononanoate, extracellular, no gene assigned.
- dATP [extracellular space] -> dATP [cytosol]. Dinucleoside transport (dATP), no gene assigned.
- H+ [extracellular space] + Folate [extracellular space] -> H+ [cytosol] + Folate [cytosol]. folate transport via proton simport, no gene assigned.
- 1,2-Diacyl-sn-glycerol dioctadecanoyl [extracellular space] -> 1,2-Diacyl-sn-glycerol dioctadecanoyl [cytosol]. 1,2 diacylglycerol transport via flipping (periplasm to cytoplasm, n-C18:0), no gene assigned.
- H2O [cytosol] + ATP [cytosol] + GSH [extracellular space] -> ADP [cytosol] + Phosphate [cytosol] + GSH [cytosol] + H+ [cytosol]. Reduced glutathione via ABC system (periplasm) (EC 7.4.2.i), no gene assigned.
- H+ [cytosol] + fe3 [extracellular space] -> H+ [extracellular space] + fe3 [cytosol]. TRANS-RXNBWI-115525, no gene assigned.
- Cu2+ [extracellular space] + H2O [cytosol] + ATP [cytosol] -> Cu2+ [cytosol] + ADP [cytosol] + Phosphate [cytosol] + H+ [cytosol]. Copper transport via ABC system, encoded by NQ528_RS02885 or NQ528_RS10550 or NQ528_RS06565.
- H2O [cytosol] + ATP [cytosol] + Cu2+ [cytosol] -> ADP [cytosol] + Phosphate [cytosol] + Cu2+ [extracellular space] + H+ [cytosol]. Copper-transporting ATPase (EC 3.6.3.-, 3.6.3.4, 3.A.3.-.-), encoded by NQ528_RS02885 or NQ528_RS10550 or NQ528_RS06565.
- Co2+ [extracellular space] + H2O [cytosol] + ATP [cytosol] -> ADP [cytosol] + Phosphate [cytosol] + H+ [cytosol] + Co2+ [cytosol]. Cobalt-ABC transport, encoded by NQ528_RS11550 or cbiN or WP_024730057.1 or NQ528_RS11535.
- Co2+ [cytosol] <-> Co2+ [extracellular space]. cobalt (Co+2) transport via diffusion (extracellular to periplasm), encoded by NQ528_RS11875 or NQ528_RS12770.
- Mg [cytosol] <-> Mg [extracellular space]. magnesium transport in/out via permease (no H+) (EC 1.A.35.-.-), encoded by NQ528_RS11875 or NQ528_RS12770.
- H2O [cytosol] + ATP [cytosol] + Mg [extracellular space] -> ADP [cytosol] + Phosphate [cytosol] + H+ [cytosol] + Mg [cytosol]. Mg2+-importing ATPase (EC 3.6.3.2, 7.2.2.m), no gene assigned.
- 2 H+ [cytosol] + Mg [extracellular space] -> 2 H+ [extracellular space] + Mg [cytosol]. magnesium (Mg+2) transport in/out via proton antiport (periplasm), no gene assigned.
- cytochrome-aa-red [cytosol] + 0.5 O2 [cytosol] + 4 H+ [cytosol] -> cytochrome-aa-ox [cytosol] + H2O [cytosol] + 2 H+ [extracellular space]. cytochrome-aa oxidase (2 protons translocated), no gene assigned.
- Menaquinol 8 [cytosol] + cytochrome-aa-ox [cytosol] -> 2 H+ [extracellular space] + Menaquinone 8 [cytosol] + cytochrome-aa-red [cytosol]. cytochrome-aa reductase (menaquinol: 2 protons), no gene assigned.